One subsystem of iSynCJ816 (hongzhonglu/AlphaGEM), a genome-scale metabolic model of an organism or community that the file does not name: 10 reactions and 8 genes.
The model file names no subsystems; reactions are grouped by the subsystem or pathway that their identifiers have in BiGG, VMH, KEGG or MetaCyc, so a group may be only a fragment of its pathway.

1. Homoserine O trans acetylase, EC 2.3.1.31
   Acetyl-CoA + L-Homoserine -> O Acetyl L homoserine C6H11NO4 + CoA  (cytosol)

2. O acetylhomoserine  thiol  lyase, EC 2.5.1.49
   O Acetyl L homoserine C6H11NO4 + Hydrogen sulfide -> Acetate + H+ + L-Homocysteine  (cytosol)

3. Methionine synthase, EC 2.1.1.13
   5-Methyltetrahydrofolate + L-Homocysteine -> H+ + L-Methionine + 5,6,7,8-Tetrahydrofolate  (cytosol)
   Genes: metH

4. Methionine adenosyltransferase, EC 2.5.1.6
   ATP C10H12N5O13P3 + H2O + L-Methionine -> S-Adenosyl-L-methionine + Phosphate + Diphosphate  (cytosol)
   Genes: SGL_RS03470

5. Methionine adenosyltransferase, EC 2.5.1.6
   ATP + H2O + L-Methionine -> S-Adenosyl-L-methionine + Phosphate + Diphosphate  (cytosol)
   Genes: SYNPCC7942_RS12520

6. Adenosylhomocysteinase, EC 3.3.1.1
   S-Adenosyl-L-homocysteine + H2O -> Adenosine + L-Homocysteine  (cytosol)
   Genes: SGL_RS09665

7. Cystathionine b-lyase, EC 4.4.1.8
   L-Cystathionine + H2O -> L-Homocysteine + Ammonium + Pyruvate  (cytosol)

8. Adenosylhomocysteinase, EC 3.3.1.1
   S-Adenosyl-L-homocysteine + H2O -> L-Homocysteine + Adenosine  (cytosol)
   Genes: SYNPCC7942_RS03170

9. Methionine synthase, EC 2.1.1.13
   5-Methyltetrahydrofolate + L-Homocysteine -> L-Methionine + 5,6,7,8-Tetrahydrofolate  (cytosol)
   Genes: SYNPCC7942_RS07020

10. Homoserine O trans acetylase, EC 2.3.1.31
   Acetyl-CoA + L-Homoserine -> O Acetyl L homoserine C6H11NO4 + CoA  (cytosol)
   Genes: SYNPCC7942_RS08720 or SYNPCC7942_RS01890

Genes: metH, SGL_RS09665, SGL_RS03470, SYNPCC7942_RS03170, SYNPCC7942_RS12520, SYNPCC7942_RS07020, SYNPCC7942_RS08720, SYNPCC7942_RS01890

Subsystem: Methionine Metabolism